One subsystem of Escherichia coli (bioasp/precursor), a genome-scale metabolic model of Escherichia coli: 8 reactions.
The model file names no subsystems; reactions are grouped by the subsystem or pathway that their identifiers have in BiGG, VMH, KEGG or MetaCyc, so a group may be only a fragment of its pathway.

- pyruvate + 2-oxobutanoate -> 2-aceto-2-hydroxy-butanoate in the NA. _2-aceto-2-hydroxy-butyrate synthase, no gene assigned.
- 2-aceto-2-hydroxy-butanoate -> 2,3-dihydroxy-3-methylvalerate in the NA. _2,3-dihydroxy-3-methylvalerate dehydrogenase (isomerizing), no gene assigned.
- 2,3-dihydroxy-3-methylvalerate -> 2-keto-3-methyl-valerate in the NA. _2,3-Dihydroxy-3-methylvalerate dehydratase, no gene assigned.
- 2-keto-3-methyl-valerate + L-isoleucine -> 2-keto-3-methyl-valerate + L-isoleucine in the NA. Isoleucine transaminase, no gene assigned.
- (2S)-2-isopropyl-3-oxosuccinate -> 4-methyl-2-oxopentanoate in the NA. 2-Oxo-4-methyl-3-carboxypentanoate decarboxylation, no gene assigned.
- 2 pyruvate -> (S)-2-acetolactate in the NA. acetolactate synthase, no gene assigned.
- (S)-2-acetolactate -> 2,3-dihydroxy-isovalerate in the NA. ketol-acid reductoisomerase, no gene assigned.
- 2,3-dihydroxy-isovalerate -> 2-oxoisovalerate in the NA. dihydroxy-acid dehydratase, no gene assigned.

Subsystem: superpathway of branched chain amino acid biosynthesis